One subsystem of Coccomyxa_subellipsoidea_C-169_SEED_model (dengxiao01/model_contorl), a genome-scale metabolic model of Coccomyxa subellipsoidea: 21 reactions and 19 genes.
The model file names no subsystems; reactions are grouped by the subsystem or pathway that their identifiers have in BiGG, VMH, KEGG or MetaCyc, so a group may be only a fragment of its pathway.

1. L-Alanine:2-oxoglutarate aminotransferase, EC 2.6.1.2
   2-Oxoglutarate + L-Alanine ⇌ Pyruvate + L-Glutamate  (mitochondria_0)
   Genes: 26706 or 23319

2. L-Alanine:glyoxylate aminotransferase, EC 2.6.1.44
   L-Alanine + Glyoxalate ⇌ Pyruvate + Glycine  (mitochondria_0)
   Genes: 53254 or 26706 or 29200

3. L-Glutamate:ammonia ligase (ADP-forming), EC 6.3.1.2
   ATP + NH3 + L-Glutamate → ADP + Phosphate + L-Glutamine + H+  (mitochondria_0)
   Genes: 23517 or 23194 or 31742 or 30043

4. L-Aspartate:2-oxoglutarate aminotransferase, EC 2.6.1.1
   2-Oxoglutarate + L-Aspartate ⇌ L-Glutamate + Oxaloacetate  (mitochondria_0)
   Genes: 54664 or 66020 or 18195 or 26357

5. 1 pyrroline 5 carboxylate dehydrogenase m0, EC 1.5.1.12
   2 H2O + NAD + 1-Pyrroline-5-carboxylate ⇌ NADH + L-Glutamate + H+  (mitochondria_0)
   Genes: 54900

6. L-Alanine:2-oxoglutarate aminotransferase, EC 2.6.1.2
   2-Oxoglutarate + L-Alanine ⇌ Pyruvate + L-Glutamate  (peroxisome_0)
   Genes: 26706 or 23319

7. L-Alanine:glyoxylate aminotransferase, EC 2.6.1.44
   L-Alanine + Glyoxalate ⇌ Pyruvate + Glycine  (peroxisome_0)
   Genes: 53254 or 26706 or 29200

8. L-Aspartate:2-oxoglutarate aminotransferase, EC 2.6.1.1
   2-Oxoglutarate + L-Aspartate ⇌ L-Glutamate + Oxaloacetate  (peroxisome_0)
   Genes: 54664 or 66020 or 18195 or 26357

9. L-Alanine:glyoxylate aminotransferase, EC 2.6.1.44
   L-Alanine + Glyoxalate ⇌ Pyruvate + Glycine  (stroma_0)
   Genes: 53254 or 26706 or 29200

10. L-Alanine:2-oxoglutarate aminotransferase, EC 2.6.1.2
   2-Oxoglutarate + L-Alanine ⇌ Pyruvate + L-Glutamate  (stroma_0)
   Genes: 26706 or 23319

11. L-glutamate:NAD+ oxidoreductase (transaminating), EC 1.4.1.14
   NAD + 2 L-Glutamate ⇌ NADH + 2-Oxoglutarate + L-Glutamine + H+  (stroma_0)
   Genes: 53183

12. L-Aspartate:2-oxoglutarate aminotransferase, EC 2.6.1.1
   2-Oxoglutarate + L-Aspartate ⇌ L-Glutamate + Oxaloacetate  (stroma_0)
   Genes: 54664 or 66020 or 18195 or 26357

13. L-Glutamate:ammonia ligase (ADP-forming), EC 6.3.1.2
   ATP + NH3 + L-Glutamate → ADP + Phosphate + L-Glutamine + H+  (stroma_0)
   Genes: 23517 or 23194 or 31742 or 30043

14. L-Citrulline:L-aspartate ligase (AMP-forming), EC 6.3.4.5
   ATP + L-Aspartate + Citrulline → PPi + AMP + 2 H+ + L-Argininosuccinate  (stroma_0)
   Genes: 54950

15. 2 Nomega L argininosuccinate arginine lyase fumarate forming d0, EC 4.3.2.1
   L-Argininosuccinate ⇌ L-Arginine + Fumarate  (stroma_0)
   Genes: 42456

16. L-Glutamate:NADP+ oxidoreductase (deaminating), EC 1.4.1.3, 1.4.1.4
   H2O + NADP + L-Glutamate ⇌ NADPH + NH3 + 2-Oxoglutarate + H+  (cytosol_0)
   Genes: 42482

17. L-Alanine:2-oxoglutarate aminotransferase, EC 2.6.1.2
   2-Oxoglutarate + L-Alanine ⇌ Pyruvate + L-Glutamate  (cytosol_0)
   Genes: 26706 or 23319

18. L-Glutamate:ammonia ligase (ADP-forming), EC 6.3.1.2
   ATP + NH3 + L-Glutamate → ADP + Phosphate + L-Glutamine + H+  (cytosol_0)
   Genes: 23517 or 23194 or 31742 or 30043

19. L-Glutamine amidohydrolase, EC 3.5.1.2, 3.5.1.38, 6.3.5.4
   H2O + L-Glutamine → NH3 + L-Glutamate  (cytosol_0)
   Genes: 15714

20. L-Aspartate:2-oxoglutarate aminotransferase, EC 2.6.1.1
   2-Oxoglutarate + L-Aspartate ⇌ L-Glutamate + Oxaloacetate  (cytosol_0)
   Genes: 54664 or 66020 or 18195 or 26357

21. L-aspartate:L-glutamine amido-ligase (AMP-forming), EC 6.3.5.4
   H2O + ATP + L-Aspartate + L-Glutamine → PPi + AMP + L-Glutamate + 2 H+ + L-Asparagine  (cytosol_0)
   Genes: 52244

Subsystem: Alanine, aspartate and glutamate metabolism